# Nucleotide metabolism - Mesoplasma melaleucae
KEGG pathway eml01232
Organism: Mesoplasma melaleucae (Prokaryotes > Bacteria > Mycoplasmatota > Mesoplasma)
Genes are placed on KEGG's reference pathway by orthology. The organism may not use every step.
Only part of this genome's gene assignments is listed here.
Class: Pathway map

Deoxyribonucleotide biosynthesis, ADP/GDP/CDP/UDP => dATP/dGTP/dCTP/dUTP (module M00053, partly present):
Step 1: ADP => dADP. dADP + Thioredoxin disulfide + H2O <=> Thioredoxin + ADP (R02017, EC 1.17.4.1). Catalysed by ribonucleoside-diphosphate reductase alpha chain: nrdE (EMELA_v1c07320); ribonucleoside-diphosphate reductase beta chain: nrdF (EMELA_v1c07340).
Step 2: dADP <=> dATP. Reaction R01137.
Step 3: New starting compound: GDP => dGDP. dGDP + Thioredoxin disulfide + H2O <=> GDP + Thioredoxin (R02019, EC 1.17.4.1). Catalysed by ribonucleoside-diphosphate reductase alpha chain: nrdE; ribonucleoside-diphosphate reductase beta chain: nrdF.
Step 4: dGDP <=> dGTP. Reaction R01857.
Step 5: New starting compound: CDP => dCDP. dCDP + Thioredoxin disulfide + H2O <=> Thioredoxin + CDP (R02024, EC 1.17.4.1). Catalysed by ribonucleoside-diphosphate reductase alpha chain: nrdE; ribonucleoside-diphosphate reductase beta chain: nrdF.
Step 6: dCDP <=> dCTP. Reaction R02326.
Step 7: New starting compound: UDP <=> dUDP. dUDP + Thioredoxin disulfide + H2O <=> Thioredoxin + UDP (R02018, EC 1.17.4.1). Catalysed by ribonucleoside-diphosphate reductase alpha chain: nrdE; ribonucleoside-diphosphate reductase beta chain: nrdF.
Step 8: dUDP <=> dUTP. Reaction R02331.

Adenine ribonucleotide biosynthesis, IMP => ADP,ATP (module M00049, partly present):
Step 1: IMP => N6-(1,2-Dicarboxyethyl)-AMP. GTP + IMP + L-Aspartate <=> GDP + Orthophosphate + N6-(1,2-Dicarboxyethyl)-AMP (R01135, EC 6.3.4.4). Catalysed by adenylosuccinate synthase: purA (EMELA_v1c00980).
Step 2: N6-(1,2-Dicarboxyethyl)-AMP => AMP. N6-(1,2-Dicarboxyethyl)-AMP <=> Fumarate + AMP (R01083, EC 4.3.2.2). Catalysed by adenylosuccinate lyase: purB (EMELA_v1c00990).
Step 3: AMP <=> ADP. ATP + AMP <=> 2 ADP (R00127, EC 2.7.4.3). Catalysed by adenylate kinase: adk (EMELA_v1c01700).
Step 4: ADP <=> ATP. Reaction R00331.

Pyrimidine ribonucleotide biosynthesis, UMP => UDP/UTP,CDP/CTP (module M00052, partly present):
Step 1: UMP <=> UDP. ATP + UMP <=> ADP + UDP (R00158, EC 2.7.4.22). Catalysed by uridylate kinase: pyrH (EMELA_v1c07620).
Step 2: UDP <=> UTP. Reaction R00156.
Step 3: UTP => CTP. ATP + UTP + Ammonia <=> ADP + Orthophosphate + CTP (R00571, EC 6.3.4.2). Catalysed by CTP synthase: pyrG (EMELA_v1c08660). Alternatively: ATP + UTP + L-Glutamine + H2O <=> ADP + Orthophosphate + CTP + L-Glutamate (R00573, EC 6.3.4.2). Catalysed by CTP synthase: pyrG.
Step 4: CTP <=> CDP. Reaction R00570.

Pyrimidine deoxyribonucleotide biosynthesis, UDP => dTTP (module M00938, partly present):
Step 1: UDP <=> dUDP. Reaction R02018 (nrdE, nrdF), as in step 7 of module M00053.
Step 2: dUDP <=> dUTP. Reaction R02331.
Step 3: dUTP => dUMP. Reaction R02100.
Step 4: dUMP => dTMP. dUMP + 5,10-Methylenetetrahydrofolate <=> Dihydrofolate + dTMP (R02101, EC 2.1.1.45). Catalysed by thymidylate synthase: thyA (EMELA_v1c05720).
Step 5: dTMP => dTDP. ATP + dTMP <=> ADP + dTDP (R02094, EC 2.7.4.9). Catalysed by dTMP kinase: tmk (EMELA_v1c08940).
Step 6: dTDP <=> dTTP. Reaction R02093.

Further reactions:
  Inosine <=> Hypoxanthine. Inosine + Orthophosphate <=> Hypoxanthine + alpha-D-Ribose 1-phosphate (R01863, EC 2.4.2.1). Catalysed by purine-nucleoside phosphorylase: deoD (EMELA_v1c08830).
  GMP <=> GDP. ATP + GMP <=> ADP + GDP (R00332, EC 2.7.4.8). Catalysed by guanylate kinase: gmk (EMELA_v1c03280).
  Guanosine <=> Guanine. Guanosine + Orthophosphate <=> Guanine + alpha-D-Ribose 1-phosphate (R02147, EC 2.4.2.1). Catalysed by purine-nucleoside phosphorylase: deoD.
  Adenine <=> AMP. AMP + Diphosphate <=> Adenine + 5-Phospho-alpha-D-ribose 1-diphosphate (R00190, EC 2.4.2.7). Catalysed by adenine phosphoribosyltransferase: apt (EMELA_v1c03910).
  Hypoxanthine => IMP. IMP + Diphosphate <=> Hypoxanthine + 5-Phospho-alpha-D-ribose 1-diphosphate (R01132, EC 2.4.2.8). Catalysed by hypoxanthine phosphoribosyltransferase: hprT (EMELA_v1c06530).
  GMP => IMP. IMP + Ammonia + NADP+ <=> GMP + NADPH + H+ (R01134, EC 1.7.1.7). Catalysed by GMP reductase: guaC (EMELA_v1c01990).
  Deoxyguanosine <=> Guanine. Deoxyguanosine + Orthophosphate <=> Guanine + 2-Deoxy-D-ribose 1-phosphate (R01969, EC 2.4.2.1). Catalysed by purine-nucleoside phosphorylase: deoD.
  Guanine => GMP. GMP + Diphosphate <=> Guanine + 5-Phospho-alpha-D-ribose 1-diphosphate (R01229, EC 2.4.2.8). Catalysed by hypoxanthine phosphoribosyltransferase: hprT.
  dGMP <=> dGDP. ATP + dGMP <=> ADP + dGDP (R02090, EC 2.7.4.8). Catalysed by guanylate kinase: gmk.
  Uracil => UMP. UMP + Diphosphate <=> Uracil + 5-Phospho-alpha-D-ribose 1-diphosphate (R00966, EC 2.4.2.9). Catalysed by uracil phosphoribosyltransferase: upp (EMELA_v1c01310).
  Uridine => UMP. ATP + Uridine <=> ADP + UMP (R00964, EC 2.7.1.48). Catalysed by uridine kinase: udk (EMELA_v1c04460).
  Uridine => UMP. GTP + Uridine <=> GDP + UMP (R00968, EC 2.7.1.48). Catalysed by uridine kinase: udk.
  Cytidine => CMP. ATP + Cytidine <=> ADP + CMP (R00513, EC 2.7.1.48). Catalysed by uridine kinase: udk.
  CMP <=> CDP. ATP + CMP <=> ADP + CDP (R00512, EC 2.7.4.25). Catalysed by CMP/dCMP kinase: cmk (EMELA_v1c03250).
  Cytidine => CMP. GTP + Cytidine <=> GDP + CMP (R00517, EC 2.7.1.48). Catalysed by uridine kinase: udk.
  dCMP => dUMP. dCMP + H2O <=> dUMP + Ammonia (R01663, EC 3.5.4.12). Catalysed by dCMP deaminase: comEB (EMELA_v1c05350).
  dUMP => dUDP. ATP + dUMP <=> ADP + dUDP (R02098, EC 2.7.4.9). Catalysed by dTMP kinase: tmk.
  Deoxyuridine => dUMP. ATP + Deoxyuridine <=> ADP + dUMP (R02099, EC 2.7.1.21). Catalysed by thymidine kinase: tdk (EMELA_v1c08600).
  Deoxycytidine => dCMP. ATP + Deoxycytidine <=> ADP + dCMP (R01666, EC 2.7.1.74). Catalysed by deoxyadenosine/deoxycytidine kinase: dck (EMELA_v1c07530).
  dCMP <=> dCDP. ATP + dCMP <=> ADP + dCDP (R01665, EC 2.7.4.25). Catalysed by CMP/dCMP kinase: cmk.
  Thymidine => dTMP. ATP + Thymidine <=> ADP + dTMP (R01567, EC 2.7.1.21). Catalysed by thymidine kinase: tdk.
  Adenosine <=> Adenine. Adenosine + Orthophosphate <=> Adenine + alpha-D-Ribose 1-phosphate (R01561, EC 2.4.2.1). Catalysed by purine-nucleoside phosphorylase: deoD.
  Xanthine => Xanthosine 5'-phosphate. Xanthosine 5'-phosphate + Diphosphate <=> Xanthine + 5-Phospho-alpha-D-ribose 1-diphosphate (R02142, EC 2.4.2.8). Catalysed by hypoxanthine phosphoribosyltransferase: hprT.
  Xanthosine <=> Xanthine. Xanthosine + Orthophosphate <=> Xanthine + alpha-D-Ribose 1-phosphate (R02297, EC 2.4.2.1). Catalysed by purine-nucleoside phosphorylase: deoD.
  XTP => Xanthosine 5'-phosphate. XTP + H2O <=> Xanthosine 5'-phosphate + Diphosphate (R02720, EC 3.6.1.66). Catalysed by XTP/dITP diphosphohydrolase: rdgB (EMELA_v1c05260).
  dITP => 2'-Deoxyinosine 5'-phosphate. dITP + H2O <=> 2'-Deoxyinosine 5'-phosphate + Diphosphate (R03531, EC 3.6.1.66). Catalysed by XTP/dITP diphosphohydrolase: rdgB.
  Deoxyinosine <=> Hypoxanthine. Deoxyinosine + Orthophosphate <=> Hypoxanthine + 2-Deoxy-D-ribose 1-phosphate (R02748, EC 2.4.2.1). Catalysed by purine-nucleoside phosphorylase: deoD.
  dAMP <=> dADP. ATP + dAMP <=> ADP + dADP (R01547, EC 2.7.4.3). Catalysed by adenylate kinase: adk.
  Deoxyadenosine => dAMP. ATP + Deoxyadenosine <=> ADP + dAMP (R02089, EC 2.7.1.76). Catalysed by deoxyadenosine/deoxycytidine kinase: dck.
  Deoxyadenosine <=> Adenine. Deoxyadenosine + Orthophosphate <=> Adenine + 2-Deoxy-D-ribose 1-phosphate (R02557, EC 2.4.2.1). Catalysed by purine-nucleoside phosphorylase: deoD.
